1795.26 (emmamglass/ProbioticsAndWomensHealth): Glutathione metabolism
Organism: Mycolicibacterium neoaurum
9 reactions and 15 genes.
The model file names no subsystems; reactions are grouped by the subsystem or pathway that their identifiers have in BiGG, VMH, KEGG or MetaCyc, so a group may be only a fragment of its pathway.
Gene identifiers with a prefix, such as myn:MyAD_07715, appear to be sequence matches in KEGG and can belong to other species.

reaction | equation | compartment | EC | gene rule | PMID
Isocitrate Dehydrogenase (Nadp+) | NADP + Isocitrate => NADPH + CO2 + 2-Oxoglutarate | cytosol | 1.1.1.42 | myn:MyAD_07715 | -
Cytosol Aminopeptidase | R-S-Cysteinylglycine + H2O <=> R-S-Alanine + Glycine | cytosol | 3.4.11.1, 3.4.11.2, 3.4.11.23 | myn:MyAD_19185 or mmas:MYMAC_000658 or myn:MyAD_17705 | -
L-cysteinylglycine dipeptidase | Cys-Gly + H2O <=> Glycine + L-Cysteine | cytosol | 3.4.11.1, 3.4.11.2, 3.4.11.23 | myn:MyAD_19185 or mmas:MYMAC_000658 or myn:MyAD_17705 | -
Gamma-Glutamylcysteine Synthetase | ATP + L-Glutamate + L-Cysteine => gamma-Glutamylcysteine + ADP + Phosphate + H+ | cytosol | 6.3.2.2 | myn:MyAD_01330 or myn:MyAD_04925 or myn:MyAD_25110 or fre:Franean1_2292 or rav:AAT18_12605 or afs:AFR_33185 | -
(5-L-Glutamyl)-L-amino-acid 5-glutamyltransferase (cyclizing) | gamma-Glutamylcysteine => 5-Oxoproline + L-Cysteine | cytosol | 2.3.2.4 | tsn:W908_04880 or mey:TM49_01910 | -
(5-L-Glutamyl)-L-amino-acid 5-glutamyltransferase (cyclizing) | (5-L-Glutamyl)-L-amino acid <=> L-Amino acid + 5-Oxoproline | cytosol | 2.3.2.4 | tsn:W908_04880 or mey:TM49_01910 | -
S-adenosylmethioninamine:cadaverine 3-aminopropyltransferase | S-Adenosylmethioninamine + Cadaverine <=> Aminopropylcadaverine + H+ + 5-Methylthioadenosine | cytosol | 2.5.1.16 | myn:MyAD_10325 | -
GLUTATHIONE PEROXIDASE 6 | H2O2 + 2 GSH => 2 H2O + Oxidized glutathione | cytosol | 1.11.1.9 | myn:MyAD_23280 | -
Glutathione Reductase (Nadph) | NADPH + H+ + Oxidized glutathione <=> NADP + 2 GSH | cytosol | 1.6.4.2, 1.8.1.7 | llm:llmg_2331 | -

Genes: myn:MyAD_01330, myn:MyAD_04925, myn:MyAD_25110, fre:Franean1_2292, rav:AAT18_12605, afs:AFR_33185, myn:MyAD_07715, myn:MyAD_23280, myn:MyAD_19185, mmas:MYMAC_000658, myn:MyAD_17705, tsn:W908_04880, mey:TM49_01910, myn:MyAD_10325, llm:llmg_2331